One subsystem of 762983.3 (emmamglass/ProbioticsAndWomensHealth), a genome-scale metabolic model of Succinatimonas hippei YIT 12066: 16 reactions and 31 genes.
The model file names no subsystems; reactions are grouped by the subsystem or pathway that their identifiers have in BiGG, VMH, KEGG or MetaCyc, so a group may be only a fragment of its pathway.
The model names genes by KEGG entries, such as pvl:AOB99_08105. These are probably homologs, not this organism's own genes.

1. Ribokinase, EC 2.7.1.15
   D-Ribose + ATP <-> ribose-5-phosphate + ADP + H+  (cytosol)
   Genes: pvl:AOB99_08105 or mbj:KQ51_01759 or lua:D4A81_01020 or sod:Sant_2358 or psee:FRP1_20565 or blab:EYS05_03590

2. 5-phosphoribose isomerase, EC 5.3.1.6
   ribose-5-phosphate <-> D-Ribulose5-phosphate  (cytosol)
   Genes: sde:Sde_0612 or vas:GT360_02490

3. Phosphogluconate Dehydrogenase (Decarboxylating), EC 1.1.1.351, 1.1.1.44
   NADP + 6-Phospho-D-gluconate <-> NADPH + CO2 + D-Ribulose5-phosphate  (cytosol)
   Genes: mfun:GXM21_11980

4. Erythrose-4-Phosphate Epimerase, EC 5.1.3.1
   D-Ribulose5-phosphate <-> D-Xylulose5-phosphate  (cytosol)
   Genes: asr:WL1483_3061

5. Transketolase, EC 2.2.1.1
   D-Xylulose5-phosphate + alpha-D-Ribose 5-phosphate <-> Glyceraldehyde3-phosphate + Sedoheptulose7-phosphate  (cytosol)
   Genes: orb:IPMB12_04750 or apv:Apar_0129 or carg:RSJ17_05585 or cazo:G3A45_06300

6. Transaldolase, EC 2.2.1.2
   Glyceraldehyde3-phosphate + Sedoheptulose7-phosphate <-> D-fructose-6-phosphate + D-Erythrose4-phosphate  (cytosol)
   Genes: ere:EUBREC_2461

7. D-Fructose 6-phosphate:D-glyceraldehyde-3-phosphate glycolaldehyde transferase, EC 2.2.1.1
   D-Xylulose5-phosphate + D-Erythrose4-phosphate <-> Glyceraldehyde3-phosphate + 6-O-phosphonato-beta-D-fructofuranose  (cytosol)
   Genes: orb:IPMB12_04750 or apv:Apar_0129 or carg:RSJ17_05585 or cazo:G3A45_06300

8. 2-Dehydro-3-Deoxy-D-Gluconate-6-Phosphate D-Glyceraldehyde-3-Phosphate-Lyase, EC 4.1.2.-, 4.1.2.14
   2-Keto-3-deoxy-6-phosphogluconate <-> Pyruvate + Glyceraldehyde3-phosphate  (cytosol)
   Genes: bprs:CK3_25060 or mfun:GXM21_01795

9. 2-Deoxy-D-Ribose-5-Phosphate Acetaldehyde-Lyase (D-Glyceraldehyde-3-Phosphate-Forming), EC 4.1.2.4
   deoxyribose-5-phosphate <-> Acetaldehyde + Glyceraldehyde3-phosphate  (cytosol)
   Genes: tid:Thein_0176

10. 5-phosphoribose pyrophosphorylase, EC 2.7.6.1
   ATP + ribose-5-phosphate <-> AMP + H+ + PRPP  (cytosol)
   Genes: rah:Rahaq_2280

11. Deoxyribokinase, EC 2.7.1.15
   deoxyribose-5-phosphate + ADP + H+ <-> Thyminose + ATP  (cytosol)
   Genes: pvl:AOB99_08105 or mbj:KQ51_01759 or lua:D4A81_01020 or sod:Sant_2358 or psee:FRP1_20565 or blab:EYS05_03590

12. ATP:2-dehydro-3-deoxy-D-gluconate 6-phosphotransferase, EC 2.7.1.45
   ATP + 2-keto-3-deoxygluconate <-> 2-Dehydro-3-deoxy-D-galactonate 6-phosphate + ADP + H+  (cytosol)
   Genes: meg:DKB62_05090 or llp:GH975_03455

13. ATP:(R)-glycerate 2-phosphotransferase, EC 2.7.1.-, 2.7.1.165, 2.7.1.31
   Glycerate + ATP <-> 2-Phospho-D-glycerate + ADP + H+  (cytosol)
   Genes: bhan:CGC63_13235 or clb:Clo1100_3147

14. Phosphoglucomutase, EC 5.4.2.2, 5.4.2.7
   Ribose 1-phosphate <-> alpha-D-Ribose 5-phosphate  (cytosol)
   Genes: scou:SCORR_v1c07590 or tau:Tola_0862 or aea:C2U39_07225

15. Gluconokinase, EC 2.7.1.12
   GLCN + ATP <-> ADP + H+ + 6-Phospho-D-gluconate  (cytosol)
   Genes: psj:PSJM300_09350 or psz:PSTAB_2087 or pmy:Pmen_2569 or alig:NCTC10568_02031

16. 6-Phospho-D-gluconate hydro-lyase(2-dehydro-3-deoxy-6-phospho-D-gluconate-forming), EC 4.2.1.12
   6-Phospho-D-gluconate -> H2O + 2-Dehydro-3-deoxy-D-galactonate 6-phosphate  (cytosol)
   Genes: vfl:AL536_21375

Subsystem: Pentose phosphate pathway